Pathway: Glycine, serine and threonine metabolism - Halanaeroarchaeum sulfurireducens M27-SA2
KEGG pathway hsf00260
Organism: Halanaeroarchaeum sulfurireducens M27-SA2 (Prokaryotes > Archaea > Methanobacteriota > Halanaeroarchaeum)
Genes are placed on KEGG's reference pathway by orthology. The organism may not use every step.
Class: Metabolism > Amino acid metabolism

Threonine biosynthesis, aspartate => homoserine => threonine (module M00018, complete in this genome)
1. L-Aspartate => 4-Phospho-L-aspartate. ATP + L-Aspartate <=> ADP + 4-Phospho-L-aspartate (R00480, EC 2.7.2.4). Catalysed by aspartate kinase: lysC (HLASA_0007).
2. 4-Phospho-L-aspartate => L-Aspartate 4-semialdehyde. L-Aspartate 4-semialdehyde + Orthophosphate + NADP+ <=> 4-Phospho-L-aspartate + NADPH + H+ (R02291, EC 1.2.1.11). Catalysed by aspartate-semialdehyde dehydrogenase: asd (HLASA_1672).
3. L-Aspartate 4-semialdehyde <=> L-Homoserine. L-Homoserine + NAD+ <=> L-Aspartate 4-semialdehyde + NADH + H+ (R01773, EC 1.1.1.3). Catalysed by homoserine dehydrogenase: thrA (HLASA_0333). Alternatively: L-Homoserine + NADP+ <=> L-Aspartate 4-semialdehyde + NADPH + H+ (R01775, EC 1.1.1.3). Catalysed by homoserine dehydrogenase: thrA.
4. L-Homoserine => O-Phospho-L-homoserine. ATP + L-Homoserine <=> ADP + O-Phospho-L-homoserine (R01771, EC 2.7.1.39). Catalysed by homoserine kinase: thrB (HLASA_1851).
5. O-Phospho-L-homoserine => L-Threonine. O-Phospho-L-homoserine + H2O <=> L-Threonine + Orthophosphate (R01466, EC 4.2.3.1). Catalysed by threonine synthase: thrC1 (HLASA_0789), thrC2 (HLASA_2176).

Glycine cleavage system (module M00621, complete in this genome)
1. Glycine + Lipoylprotein <=> [Protein]-S8-aminomethyldihydrolipoyllysine + CO2 (R03425, EC 1.4.4.2). Catalysed by glycine cleavage system P protein (glycine dehydrogenase) subunit 1: gcvP1 (HLASA_1695); glycine cleavage system P protein (glycine dehydrogenase) subunit 2: gcvP2 (HLASA_1694).
2. [Protein]-S8-aminomethyldihydrolipoyllysine + Tetrahydrofolate <=> Dihydrolipoylprotein + 5,10-Methylenetetrahydrofolate + Ammonia (R04125, EC 2.1.2.10). Catalysed by glycine cleavage system T protein (aminomethyltransferase): gcvT (HLASA_1697).
3. Dihydrolipoylprotein => Lipoylprotein. Dihydrolipoylprotein + NAD+ <=> Lipoylprotein + NADH + H+ (R03815, EC 1.8.1.4). Catalysed by dihydrolipoyl dehydrogenase: lpdA2 (HLASA_2067).
4. From the substrate of step 2: Glycine + Tetrahydrofolate => Ammonia + 5,10-Methylenetetrahydrofolate. Glycine + Tetrahydrofolate + NAD+ <=> 5,10-Methylenetetrahydrofolate + Ammonia + CO2 + NADH + H+ (R01221, EC 1.4.1.27). Catalysed by glycine cleavage system P protein (glycine dehydrogenase) subunit 1: gcvP1; glycine cleavage system P protein (glycine dehydrogenase) subunit 2: gcvP2; dihydrolipoyl dehydrogenase: lpdA2; glycine cleavage system T protein (aminomethyltransferase): gcvT; glycine cleavage system H protein: gcvH (HLASA_1696).

Serine biosynthesis, glycerate-3P => serine (module M00020, partly present)
1. 3-Phospho-D-glycerate <=> 3-Phosphonooxypyruvate. 3-Phospho-D-glycerate + NAD+ <=> 3-Phosphonooxypyruvate + NADH + H+ (R01513, EC 1.1.1.95). Catalysed by D-3-phosphoglycerate dehydrogenase / 2-oxoglutarate reductase: serA2 (HLASA_2184).
2. 3-Phosphonooxypyruvate <=> O-Phospho-L-serine. Reaction R04173. No gene is listed for this step.
3. O-Phospho-L-serine => L-Serine. O-Phospho-L-serine + H2O <=> L-Serine + Orthophosphate (R00582, EC 3.1.3.3). Catalysed by phosphoserine phosphatase: pspH2 (HLASA_2185).

Further reactions
- Glycine <=> L-Serine. 5,10-Methylenetetrahydrofolate + Glycine + H2O <=> Tetrahydrofolate + L-Serine (R00945, EC 2.1.2.1). Catalysed by glycine hydroxymethyltransferase: glyA (HLASA_1378).
- L-Serine => Pyruvate. L-Serine <=> Pyruvate + Ammonia (R00220, EC 4.3.1.19). Catalysed by threonine dehydratase: ilvA (HLASA_0234).
- L-Threonine <=> Glycine. L-Threonine <=> Glycine + Acetaldehyde (R00751, EC 4.1.2.48). Catalysed by threonine aldolase: HLASA_2161.
- Glycine <=> Glyoxylate. Glycine + 2-Oxoglutarate <=> Glyoxylate + L-Glutamate (R00372, EC 2.6.1.44). Catalysed by alanine-glyoxylate transaminase / serine-glyoxylate transaminase / serine-pyruvate transaminase: HLASA_1658.
- Glycine <=> L-Allothreonine. L-Allothreonine <=> Glycine + Acetaldehyde (R06171, EC 4.1.2.48). Catalysed by threonine aldolase: HLASA_2161.
- L-Threonine => 2-Oxobutanoate. L-Threonine <=> 2-Oxobutanoate + Ammonia (R00996, EC 4.3.1.19). Catalysed by threonine dehydratase: ilvA.
- L-Serine <=> Hydroxypyruvate. L-Serine + Pyruvate <=> Hydroxypyruvate + L-Alanine (R00585, EC 2.6.1.51). Catalysed by alanine-glyoxylate transaminase / serine-glyoxylate transaminase / serine-pyruvate transaminase: HLASA_1658.
- L-Serine <=> Glycine. L-Serine + Glyoxylate <=> Hydroxypyruvate + Glycine (R00588, EC 2.6.1.45). Catalysed by alanine-glyoxylate transaminase / serine-glyoxylate transaminase / serine-pyruvate transaminase: HLASA_1658.
- L-Serine => L-Tryptophan. L-Serine + Indoleglycerol phosphate <=> L-Tryptophan + D-Glyceraldehyde 3-phosphate + H2O (R02722, EC 4.2.1.20). Catalysed by tryptophan synthase alpha chain: trpA (HLASA_0618); tryptophan synthase beta chain: trpB1 (HLASA_0371), trpB2 (HLASA_0617).
- D-Glycerate => 2-Phospho-D-glycerate. D-Glycerate + ATP <=> 2-Phospho-D-glycerate + ADP (R08572, EC 2.7.1.165). Catalysed by glycerate 2-kinase: gckA (HLASA_0659).
- 2-Phospho-D-glycerate <=> 3-Phospho-D-glycerate (R01518, EC 5.4.2.12). Catalysed by 2,3-bisphosphoglycerate-independent phosphoglycerate mutase: gpmI (HLASA_1912).

Modules complete in this genome
- Threonine biosynthesis, aspartate => homoserine => threonine (M00018)
- Glycine cleavage system (M00621)
